Path2Models BMID000000142726: Peptidoglycan biosynthesis
Organism: Streptococcus pyogenes M1 476
17 reactions and 16 genes.
The model assigns no subsystems; reactions are grouped by the KEGG pathway of their KEGG reaction, so a group may be only a fragment of its pathway. Arrows are two-way because the pipeline did not curate directions.

1. UDP-N-acetylmuramoyl-L-alanyl-D-glutamyl-meso-2,6-diaminoheptanedioate:D-alanyl-D-alanine ligase(ADP-forming) (MNXR5251_i), EC 6.3.2.10, 6.3.2.15
   H(+) + UDP-N-acetylmuramoyl-L-alanyl-D-glutamyl-6-carboxy-L-lysyl-D-alanyl-D-alanine + ADP + phosphate <-> UDP-N-acetylmuramoyl-L-alanyl-D-gamma-glutamyl-meso-2,6-diaminoheptanedioate(4-) + ATP + D-alanyl-D-alanine  (intracellular)
   Genes: M1GAS476_1219

2. D-alanine:D-alanine ligase (ADP-forming) (MNXR614_i), EC 6.3.2.4
   H(+) + D-alanyl-D-alanine + ADP + phosphate <-> 2 D-alanine zwitterion + ATP  (intracellular)
   Genes: M1GAS476_1220

3. UDP-N-acetylmuramoyl-L-alanyl-D-glutamyl-L-lysine:alanyl-D-alanine ligase (ADP-forming) (MNXR56012_i), EC 6.3.2.10
   H(+) + ADP + UDP-N-acetyl-alpha-D-muramoyl-L-alanyl-gamma-D-glutamyl-L-lysyl-D-alanyl-D-alanine + phosphate <-> ATP + D-alanyl-D-alanine + UDP-N-acetylmuramoyl-L-alanyl-D-gamma-glutamyl-L-lysine(3-)  (intracellular)
   Genes: M1GAS476_1219

4. UDP-N-acetylmuramoyl-L-alanyl-D-glutamate:L-lysine gamma-ligase (ADP-forming) (MNXR55972_i), EC 6.3.2.7
   H(+) + ADP + UDP-N-acetylmuramoyl-L-alanyl-D-gamma-glutamyl-L-lysine(3-) + phosphate <-> ATP + L-lysinium(1+) + UDP-N-acetylmuramoyl-L-alanyl-D-glutamate(4-)  (intracellular)
   Genes: M1GAS476_0392

5. UDP-N-acetylmuramoyl-L-alanyl-D-glutamate:(L)-meso-2,6-diaminoheptanedioate gamma-ligase (ADP-forming) (MNXR5186_i), EC 6.3.2.13
   H(+) + UDP-N-acetylmuramoyl-L-alanyl-D-gamma-glutamyl-meso-2,6-diaminoheptanedioate(4-) + ADP + phosphate <-> ATP + meso-2,6-diaminopimelic acid dizwitterion + UDP-N-acetylmuramoyl-L-alanyl-D-glutamate(4-)  (intracellular)
   Genes: M1GAS476_0822

6. UDP-N-acetylmuramoyl-L-alanine:D-glutamate ligase(ADP-forming) (MNXR5205_i), EC 6.3.2.9
   H(+) + ADP + phosphate + UDP-N-acetylmuramoyl-L-alanyl-D-glutamate(4-) <-> UDP-N-acetylmuramoyl-L-alaninate(3-) + ATP + D-glutamate  (intracellular)
   Genes: M1GAS476_1319

7. UDP-N-acetylmuramate:L-alanine ligase (ADP-forming) (MNXR55986_i), EC 6.3.2.8
   H(+) + UDP-N-acetylmuramoyl-L-alaninate(3-) + ADP + phosphate <-> ATP + L-alanine zwitterion + UDP-N-acetyl-alpha-D-muramate  (intracellular)
   Genes: M1GAS476_0356

8. UDP-N-acetylmuramate:NADP+ oxidoreductase (MNXR56251_i), EC 1.1.1.158
   H(+) + NADH(2-) + UDP-N-acetyl-3-O-(1-carboxylatovinyl)-alpha-D-glucosamine <-> UDP-N-acetyl-alpha-D-muramate + NAD(+)  (intracellular)
   Genes: M1GAS476_0881

9. UDP-N-acetylmuramate:NADP+ oxidoreductase (MNXR55988_i), EC 1.1.1.158
   H(+) + UDP-N-acetyl-3-O-(1-carboxylatovinyl)-alpha-D-glucosamine + NADPH <-> NADP(+) + UDP-N-acetyl-alpha-D-muramate  (intracellular)
   Genes: M1GAS476_0881

10. undecaprenyl-diphosphate phosphohydrolase (MNXR56541_i), EC 3.6.1.27
   H2O + Undecaprenyl diphosphate <-> H(+) + ditrans,octacis-undecaprenyl phosphate + phosphate  (intracellular)
   Genes: M1GAS476_1719

11. UDPMurAc(oyl-L-Ala-D-gamma-Glu-L-Lys-D-Ala-D-Ala):undecaprenyl-phosphate phospho-N-acetylmuramoyl-pentapeptide-transferase (MNXR59903_i), EC 2.7.8.13
   undecaprenyldiphosphonato-N-acetylmuramoyl-L-alanyl-D-gamma-glutamyl-L-lysyl-D-alanyl-D-alanine + UMP(2-) <-> UDP-N-acetyl-alpha-D-muramoyl-L-alanyl-gamma-D-glutamyl-L-lysyl-D-alanyl-D-alanine + ditrans,octacis-undecaprenyl phosphate  (intracellular)
   Genes: M1GAS476_1443

12. UDP-N-acetylmuramoyl-L-alanyl-gamma-D-glutamyl-meso-2,6-diaminopimeloyl-D-alanyl-D-alanine:undecaprenyl-phosphate phospho-N-acetylmuramoyl-pentapeptide-transferase (MNXR36199_i), EC 2.7.8.13
   UDP-N-acetylmuramoyl-L-alanyl-D-glutamyl-6-carboxy-L-lysyl-D-alanyl-D-alanine + ditrans,octacis-undecaprenyl phosphate <-> N-acetylmuramoyl-L-alanyl-D-glutamyl-meso-2,6-diaminopimelyl-D-alanyl-D-alanine-diphosphoundecaprenol + UMP(2-)  (intracellular)
   Genes: M1GAS476_1443

13. UDP-N-acetyl-D-glucosamine:undecaprenyl-diphospho-N-acetylmuramoyl-L-alanyl-gamma-D-glutamyl-meso-2,6-diaminopimeloyl-D-alanyl-D-alanine 4-beta-N-acetylglucosaminlytransferase (MNXR55985_i), EC 2.4.1.227
   H(+) + N-acetylmuramoyl-L-alanyl-D-glutamyl-meso-2,6-diaminopimelyl-D-alanyl-D-alanine-diphosphoundecaprenyl-N-acetylglucosamine + UDP <-> N-acetylmuramoyl-L-alanyl-D-glutamyl-meso-2,6-diaminopimelyl-D-alanyl-D-alanine-diphosphoundecaprenol + UDP-N-acetyl-alpha-D-glucosamine(2-)  (intracellular)
   Genes: M1GAS476_1318

14. Phosphoenolpyruvate:UDP-N-acetyl-D-glucosamine 1-carboxyvinyl-transferase (MNXR55980_i), EC 2.5.1.7
   UDP-N-acetyl-alpha-D-glucosamine(2-) + phosphoenolpyruvate <-> UDP-N-acetyl-3-O-(1-carboxylatovinyl)-alpha-D-glucosamine + phosphate  (intracellular)
   Genes: M1GAS476_0641 or M1GAS476_1169

15. UDP-N-acetyl-D-glucosamine:N-acetyl-alpha-D-muramyl(oyl-L-Ala-gamma-D-Glu-L-Lys-D-Ala-D-Ala)-diphosphoundecaprenol 4-beta-N-acetylglucosaminlytransferase (MNXR55984_i), EC 2.4.1.227
   H(+) + undecaprenyldiphosphonato-N-acetyl-(N-acetylglucosaminyl)muramoyl-L-alanyl-gamma-D-glutamyl-L-lysyl-D-alanyl-D-alanine + UDP <-> undecaprenyldiphosphonato-N-acetylmuramoyl-L-alanyl-D-gamma-glutamyl-L-lysyl-D-alanyl-D-alanine + UDP-N-acetyl-alpha-D-glucosamine(2-)  (intracellular)
   Genes: M1GAS476_1318

16. L-alanyl-tRNA:undecaprenyl-diphospho-N-acetylmuramoyl-(N-acetylglucosamine)-L-alanyl-gamma-D-glutamyl-L-lysyl-(L-alanyl)-D-alanyl-D-alanine alanyltransferase (MNXR60920_i), EC 2.3.2.-
   Undecaprenyl-diphospho-N-acetylmuramoyl-(N-acetylglucosamine)-L-alanyl-gamma-D-glutamyl-L-lysyl-(L-alanyl-L-alanyl)-D-alanyl-D-alanine + tRNA(Ala) <-> Undecaprenyl-diphospho-N-acetylmuramoyl-(N-acetylglucosamine)-L-alanyl-gamma-D-glutamyl-L-lysyl-(L-alanyl)-D-alanyl-D-alanine + Ala-tRNA(Ala)  (intracellular)
   Genes: M1GAS476_0563 or M1GAS476_0564

17. L-alanyl-tRNA:undecaprenyl-diphospho-N-acetylmuramoyl-(N-acetylglucosamine)-L-alanyl-gamma-D-glutamyl-L-lysyl-D-alanyl-D-alanine N6-alanyltransferase (MNXR60919_i), EC 2.3.2.10
   undecaprenyldiphosphonato-N-acetyl-(N-acetylglucosaminyl)muramoyl-L-alanyl-gamma-D-glutamyl-L-lysyl-D-alanyl-D-alanine + Ala-tRNA(Ala) <-> Undecaprenyl-diphospho-N-acetylmuramoyl-(N-acetylglucosamine)-L-alanyl-gamma-D-glutamyl-L-lysyl-(L-alanyl)-D-alanyl-D-alanine + tRNA(Ala)  (intracellular)
   Genes: M1GAS476_0565 or M1GAS476_0975

Genes: M1GAS476_1219, M1GAS476_0822, M1GAS476_0356, M1GAS476_1319, M1GAS476_1220, M1GAS476_0641, M1GAS476_1169, M1GAS476_0881, M1GAS476_1719, M1GAS476_1318, M1GAS476_1443, M1GAS476_0392, M1GAS476_0563, M1GAS476_0564, M1GAS476_0565, M1GAS476_0975